Other glycan degradation - Klebsiella michiganensis RC10
KEGG pathway kmi00511
Organism: Klebsiella michiganensis RC10 (Prokaryotes > Bacteria > Enterobacteria > Klebsiella)
Projected from a reference pathway through KEGG orthologs, so not all of it need apply to this organism.
Class: Metabolism > Glycan biosynthesis and metabolism

[Genes]
- lacZ (VW41_11395): beta-D-galactosidase [K01190; EC 3.2.1.23]
- VW41_20925: beta-N-acetylhexosaminidase [K12373; EC 3.2.1.52]
